Phospholipid Biosynthesis in Saccharomyces cerevisiae S288C
Subsystem of SciMM904wyr1 (JBEI/jqmm), a genome-scale metabolic model of Saccharomyces cerevisiae S288C. It holds 44 reactions and 39 genes.

1. Choline kinase, EC 2.7.1.32
   ATP + Choline -> ADP + Choline phosphate + H+  (cytosol)
   Genes: CKI1 [YLR133W]

2. Choline phosphate cytididyltransferase, EC 2.7.7.15
   Choline phosphate + CTP + H+ -> CDPcholine + Diphosphate  (cytosol)
   Genes: PCT1 [YGR202C]

3. Diacylglycerol cholinephosphotransferase  yeast specific
   0.01 1,2-Diacylglycerol, yeast-specific + CDPcholine -> CMP + H+ + 0.01 Phosphatidylcholine, yeast-specific  (cytosol)
   Genes: CPT1 [YNL130C] or EPT1 [YHR123W]

4. CDP Diacylglycerol synthetase  yeast specific  mitochondrial
   CTP + H+ + 0.01 Phosphatidate, yeast-specific <-> 0.01 CDPdiacylglycerol, yeast-specific + Diphosphate  (mitochondrion)
   Genes: CDS1 [YBR029C]

5. CDP diacylglycerol  serine O phosphatidyltransferae  yeast specific  mitochondrial
   0.01 CDPdiacylglycerol, yeast-specific + Glycerol 3-phosphate <-> CMP + H+ + 0.01 Phosphatidylglycerophosphate, yeast-specific  (mitochondrion)
   Genes: PGS1 [YCL004W]

6. Phosphatidylglycerol phosphate phosphatase A  yeast specific  mitochondrial
   H2O + 0.01 Phosphatidylglycerophosphate, yeast-specific -> 0.01 Phosphatidylglycerol, yeast-specific + Phosphate  (mitochondrion)

7. Cardiolipin synthase  yeast specific  mitochondrial
   0.01 CDPdiacylglycerol, yeast-specific + 0.01 Phosphatidylglycerol, yeast-specific -> 0.01 Cardiolipin, yeast-specific + CMP + H+  (mitochondrion)
   Genes: CRD1 [YDL142C]

8. Phosphatidylserine synthase  yeast specific  mitochondrial
   0.01 CDPdiacylglycerol, yeast-specific + L-Serine <-> CMP + H+ + 0.01 phosphatidylserine, yeast-specific  (mitochondrion)
   Genes: CHO1 [YER026C]

9. Phosphatidylserine decarboxylase  yeast specific  mitochondrial
   H+ + 0.01 phosphatidylserine, yeast-specific -> CO2 + 0.01 phosphatidylethanolamine, yeast-specific  (mitochondrion)
   Genes: PSD1 [YNL169C]

10. Ethanolamine kinase, EC 2.7.1.82
   ATP + Ethanolamine -> ADP + Ethanolamine phosphate + H+  (cytosol)
   Genes: EKI1 [YDR147W]

11. Phosphoethanolamine cytidyltransferase, EC 2.7.7.14
   CTP + Ethanolamine phosphate + H+ -> CDPethanolamine + Diphosphate  (cytosol)
   Genes: ECT1 [YGR007W]

12. Ethanolaminephosphotransferase  yeast specific
   0.01 1,2-Diacylglycerol, yeast-specific + CDPethanolamine <-> CMP + H+ + 0.01 phosphatidylethanolamine, yeast-specific  (cytosol)
   Genes: EPT1 [YHR123W]

13. Phosphatidylethanolamine N methyltransferase  yeast specific
   S-Adenosyl-L-methionine + 0.01 phosphatidylethanolamine, yeast-specific -> S-Adenosyl-L-homocysteine + H+ + 0.01 Phosphatidyl-N-methylethanolamine, yeast-specific  (cytosol)
   Genes: CHO2 [YGR157W]

14. Methylene fatty acyl phospholipid synthase  yeast specific
   S-Adenosyl-L-methionine + 0.01 Phosphatidyl-N-methylethanolamine, yeast-specific -> S-Adenosyl-L-homocysteine + H+ + 0.01 Phosphatidyl-N-dimethylethanolamine  (cytosol)
   Genes: OPI3 [YJR073C]

15. Phosphatidyl N methylethanolamine N methyltransferase  yeast specific
   S-Adenosyl-L-methionine + 0.01 Phosphatidyl-N-dimethylethanolamine -> S-Adenosyl-L-homocysteine + H+ + 0.01 Phosphatidylcholine, yeast-specific  (cytosol)
   Genes: OPI3 [YJR073C]

16. Glycerol 3 phosphate acyltransferase  glycerol 3 phosphate   yeast specific
   0.02 Decanoyl-CoA (n-C10:0CoA) + 0.06 Dodecanoyl-CoA (n-C12:0CoA) + Glycerol 3-phosphate + 0.17 Hexadecenoyl-CoA (n-C16:1CoA) + 0.09 Octadecynoyl-CoA (n-C18:2CoA) + 0.24 Octadecenoyl-CoA (n-C18:1CoA) + 0.27 Palmitoyl-CoA (n-C16:0CoA) + 0.05 Stearoyl-CoA (n-C18:0CoA) + 0.1 Tetradecanoyl-CoA (n-C14:0CoA) -> 0.01 1-Acyl-sn-glycerol 3-phosphate + CoA  (cytosol)
   Genes: GPT2 [YKR067W] or SCT1 [YBL011W]

17. 1 Acyl glycerol 3 phosphate acyltransferase  yeast specific
   0.01 1-Acyl-sn-glycerol 3-phosphate + 0.02 Decanoyl-CoA (n-C10:0CoA) + 0.06 Dodecanoyl-CoA (n-C12:0CoA) + 0.17 Hexadecenoyl-CoA (n-C16:1CoA) + 0.09 Octadecynoyl-CoA (n-C18:2CoA) + 0.24 Octadecenoyl-CoA (n-C18:1CoA) + 0.27 Palmitoyl-CoA (n-C16:0CoA) + 0.05 Stearoyl-CoA (n-C18:0CoA) + 0.1 Tetradecanoyl-CoA (n-C14:0CoA) -> CoA + 0.01 Phosphatidate, yeast-specific  (cytosol)
   Genes: SLC1 [YDL052C] or unknown gene

18. Diacylglycerol pyrophosphate phosphatase  yeast specific
   H2O + 0.01 Phosphatidate, yeast-specific -> 0.01 1,2-Diacylglycerol, yeast-specific + Phosphate  (cytosol)
   Genes: LPP1 [YDR503C] or DPP1 [YDR284C]

19. CDP Diacylglycerol synthetase  yeast specific
   CTP + H+ + 0.01 Phosphatidate, yeast-specific <-> 0.01 CDPdiacylglycerol, yeast-specific + Diphosphate  (cytosol)
   Genes: CDS1 [YBR029C]

20. Phosphatidylinositol synthase  yeast specific
   0.01 CDPdiacylglycerol, yeast-specific + myo-Inositol -> CMP + H+ + 0.01 phosphatidyl-1D-myo-inositol, yeast-specific  (cytosol)
   Genes: PIS1 [YPR113W]

21. 1 phosphatidylinositol 3 kinase  yeast specific
   ATP + 0.01 phosphatidyl-1D-myo-inositol, yeast-specific -> ADP + H+ + 0.01 phosphatidyl-1D-myo-3-inositol, yeast-specific  (cytosol)
   Genes: TOR2 [YKL203C] or VPS34 [YLR240W] or TOR1 [YJR066W]

22. Phosphatidylinositol 3 phosphate 4 kinase  yeast specific
   ATP + 0.01 phosphatidyl-1D-myo-3-inositol, yeast-specific -> ADP + H+ + 0.01 phosphatidyl-1D-myo-inositol 3,4-bisphosphate, yeast-specific  (cytosol)

23. Phosphatidylinositol 3 phosphate 5 kinase  yeast specfic
   ATP + 0.01 phosphatidyl-1D-myo-3-inositol, yeast-specific -> ADP + H+ + 0.01 1-Phosphatidyl-D-myo-inositol 3,5-bisphosphate, yeast-specific  (cytosol)
   Genes: FAB1 [YFR019W]

24. 1 phosphatidylinositol 3 5 bisphosphate 5 phosphatase  yeast specific
   H2O + 0.01 1-Phosphatidyl-D-myo-inositol 3,5-bisphosphate, yeast-specific -> Phosphate + 0.01 phosphatidyl-1D-myo-3-inositol, yeast-specific  (cytosol)
   Genes: INP52 [YNL106C] or INP53 [YOR109W] or SAC1 [YKL212W]

25. Phosphatidylinositol 4 kinase  yeast specific
   ATP + 0.01 phosphatidyl-1D-myo-inositol, yeast-specific -> ADP + H+ + 0.01 phosphatidyl-1D-myo-4-inositol, yeast specific  (cytosol)
   Genes: PIK1 [YNL267W] or STT4 [YLR305C]

26. Phosphatidylinositol 4 phosphate 5 kinase  yeast specfic
   ATP + 0.01 phosphatidyl-1D-myo-4-inositol, yeast specific -> ADP + H+ + 0.01 1-Phosphatidyl-D-myo-inositol 4,5-bisphosphate, yeast-specific  (cytosol)
   Genes: MSS4 [YDR208W]

27. 1 phosphatidylinositol 4 5 bisphosphate 5 phosphatase  yeast specific
   H2O + 0.01 1-Phosphatidyl-D-myo-inositol 4,5-bisphosphate, yeast-specific -> Phosphate + 0.01 phosphatidyl-1D-myo-4-inositol, yeast specific  (cytosol)
   Genes: INP52 [YNL106C] or INP53 [YOR109W] or INP54 [YOL065C] or INP51 [YIL002C]

28. 1 phosphatidylinositol 4 5 bisphosphate phosphodiesterase  yeast specific
   H2O + 0.01 1-Phosphatidyl-D-myo-inositol 4,5-bisphosphate, yeast-specific -> 0.01 1,2-Diacylglycerol, yeast-specific + H+ + 1D-myo-Inositol 1,4,5-trisphosphate  (cytosol)
   Genes: PLC1 [YPL268W]

29. Phosphatidylserine synthase  yeast specific
   0.01 CDPdiacylglycerol, yeast-specific + L-Serine <-> CMP + H+ + 0.01 phosphatidylserine, yeast-specific  (cytosol)
   Genes: CHO1 [YER026C]

30. Phosphatidate kinase  yeast specific
   ATP + 0.01 Phosphatidate, yeast-specific -> ADP + 0.01 diacylglycerol pyrophosphate, yeast-specific  (cytosol)

31. Lipid phosphate phosphatase  yeast specific
   0.01 diacylglycerol pyrophosphate, yeast-specific + H2O -> H+ + 0.01 Phosphatidate, yeast-specific + Phosphate  (cytosol)
   Genes: DPP1 [YDR284C] or LPP1 [YDR503C]

32. Glycerol 3 phosphate acyltransferase  glycerone phosphate   yeast specific
   0.02 Decanoyl-CoA (n-C10:0CoA) + 0.06 Dodecanoyl-CoA (n-C12:0CoA) + Dihydroxyacetone phosphate + 0.17 Hexadecenoyl-CoA (n-C16:1CoA) + 0.09 Octadecynoyl-CoA (n-C18:2CoA) + 0.24 Octadecenoyl-CoA (n-C18:1CoA) + 0.27 Palmitoyl-CoA (n-C16:0CoA) + 0.05 Stearoyl-CoA (n-C18:0CoA) + 0.1 Tetradecanoyl-CoA (n-C14:0CoA) -> 0.01 1-Acyl-glycerone 3-phosphate, yeast-specific + CoA  (cytosol)
   Genes: GPT2 [YKR067W] or SCT1 [YBL011W]

33. Acyldihydroxyacetonephosphate reductase  yeast specific
   0.01 1-Acyl-glycerone 3-phosphate, yeast-specific + H+ + NADPH -> 0.01 1-Acyl-sn-glycerol 3-phosphate + NADP+  (cytosol)
   Genes: AYR1 [YIL124W]

34. Lyso phosphatidylcholine acyltransferase acyltransferase  yeast specific
   0.01 1-Acyl-sn-glycerol-3-phosphocholine, yeast-specific + 0.02 Decanoyl-CoA (n-C10:0CoA) + 0.06 Dodecanoyl-CoA (n-C12:0CoA) + 0.17 Hexadecenoyl-CoA (n-C16:1CoA) + 0.09 Octadecynoyl-CoA (n-C18:2CoA) + 0.24 Octadecenoyl-CoA (n-C18:1CoA) + 0.27 Palmitoyl-CoA (n-C16:0CoA) + 0.05 Stearoyl-CoA (n-C18:0CoA) + 0.1 Tetradecanoyl-CoA (n-C14:0CoA) -> CoA + 0.01 Phosphatidylcholine, yeast-specific  (cytosol)
   Genes: TAZ1 [YPR140W]

35. Inositol 1 4 5 triphosphate 6 kinase  nucleus
   ATP + 1D-myo-Inositol 1,4,5-trisphosphate -> ADP + H+ + 1D-myo-Inositol 1,4,5,6-tetrakisphosphate  (nucleus)
   Genes: ARG82 [YDR173C]

36. Inositol 1 4 5 6  tetrakisphosphate 3 kinase  nucleus
   ATP + 1D-myo-Inositol 1,4,5,6-tetrakisphosphate -> ADP + H+ + 1D-myo-Inositol 1,3,4,5,6-pentakisphosphate  (nucleus)
   Genes: ARG82 [YDR173C]

37. Inositol 1 3 4 5 6 pentakisphosphate 2 kinase  nuclear
   ATP + 1D-myo-Inositol 1,3,4,5,6-pentakisphosphate -> ADP + H+ + myo-Inositol hexakisphosphate  (nucleus)
   Genes: IPK1 [YDR315C]

38. Inositol 1 4 5 trisphosphate 3 kinase  nucleus
   ATP + 1D-myo-Inositol 1,4,5-trisphosphate -> ADP + H+ + 1D-myo-Inositol 1,3,4,5-tetrakisphosphate  (nucleus)
   Genes: ARG82 [YDR173C]

39. Inositol 1 3 4 5 triphosphate 6 kinase  nucleus
   ATP + 1D-myo-Inositol 1,3,4,5-tetrakisphosphate -> ADP + H+ + 1D-myo-Inositol 1,3,4,5,6-pentakisphosphate  (nucleus)
   Genes: ARG82 [YDR173C]

40. Myo Inositol 1 phosphate synthase, EC 5.5.1.4
   D-Glucose 6-phosphate -> 1D-myo-Inositol 1-phosphate  (cytosol)
   Genes: INO1 [YJL153C]

41. Myo-inositol 1-phosphatase, EC 3.1.3.25
   H2O + 1D-myo-Inositol 1-phosphate -> myo-Inositol + Phosphate  (cytosol)
   Genes: INM1 [YHR046C]

42. Phosphatidylinositol 4 kinase  nuclear  yeast specifc
   ATP + 0.01 phosphatidyl-1D-myo-inositol, yeast-specific -> ADP + H+ + 0.01 phosphatidyl-1D-myo-4-inositol, yeast specific  (nucleus)
   Genes: PIK1 [YNL267W]

43. Phosphatidylserine decarboxylase  yeast specific  Golgi
   H+ + 0.01 phosphatidylserine, yeast-specific -> CO2 + 0.01 phosphatidylethanolamine, yeast-specific  (Golgi apparatus)
   Genes: PSD2 [YGR170W]

44. Phosphatidylserine decarboxylase  yeast specific  vacuolar
   H+ + 0.01 phosphatidylserine, yeast-specific -> CO2 + 0.01 phosphatidylethanolamine, yeast-specific  (vacuole)
   Genes: PSD2 [YGR170W]